Streptomycin biosynthesis in an organism or community that the file does not name
Subsystem of GFM_MEintmetabat11576_SEED_model (celawson87/reverseEcology), a genome-scale metabolic model of an organism or community that the file does not name. It holds 5 reactions and 5 genes.
The model file names no subsystems; reactions are grouped by the subsystem or pathway that their identifiers have in BiGG, VMH, KEGG or MetaCyc, so a group may be only a fragment of its pathway.

1. dTTP:alpha-D-glucose-1-phosphate thymidylyltransferase (rxn01675_c0), EC 2.7.7.33
   TTP + Glucose-1-phosphate ⇌ dTDPglucose + PPi  (cytosol_0)
   Genes: kb|g.236129.CDS.510

2. dTDPglucose 4,6-hydro-lyase (rxn01997_c0), EC 4.2.1.46
   dTDPglucose → dTDP-4-oxo-6-deoxy-D-glucose + H2O  (cytosol_0)
   Genes: kb|g.236129.CDS.508

3. dTDP-4-dehydro-6-deoxy-D-glucose 3,5-epimerase (rxn02000_c0), EC 5.1.3.13
   dTDP-4-oxo-6-deoxy-D-glucose ⇌ dTDP-4-oxo-L-rhamnose  (cytosol_0)
   Genes: kb|g.236129.CDS.509

4. dTDP-6-deoxy-L-mannose:NADP+ 4-oxidoreductase (rxn02003_c0), EC 1.1.1.133
   NADP + dTDP-rhamnose ⇌ dTDP-4-oxo-L-rhamnose + H+ + NADPH  (cytosol_0)
   Genes: kb|g.236129.CDS.507

5. 1D-myo-Inositol 3-phosphate phosphahydrolase (rxn00883_c0), EC 3.1.3.25
   Inositol 3-phosphate + H2O → L-Inositol + H+ + Phosphate  (cytosol_0)
   Genes: kb|g.236129.CDS.327